One subsystem of 2702.453 (emmamglass/bacterialvaginosis_interactions), a genome-scale metabolic model of Gardnerella vaginalis: 17 reactions and 21 genes.
The model file names no subsystems; reactions are grouped by the subsystem or pathway that their identifiers have in BiGG, VMH, KEGG or MetaCyc, so a group may be only a fragment of its pathway.
The model names genes by KEGG entries, such as gvg:HMPREF0421_20388. These are probably homologs, not this organism's own genes.

1. Phosphoglucomutase, EC 5.4.2.2, 5.4.2.5
   Glucose-1-phosphate <-> D-glucose-6-phosphate  (cytosol)
   Genes: gvg:HMPREF0421_20388 or scou:SCORR_v1c07590

2. Glucose-6-Phosphate Isomerase, EC 5.1.3.15, 5.3.1.9
   D-glucose-6-phosphate <-> beta-D-Glucose 6-phosphate  (cytosol)
   Genes: sniv:SFSGTM_15350 or gvh:HMPREF9231_0314

3. Glucose-6-Phosphate Isomerase, EC 5.3.1.9
   beta-D-Glucose 6-phosphate <-> D-fructose-6-phosphate  (cytosol)
   Genes: sniv:SFSGTM_15350 or gvh:HMPREF9231_0314

4. Glucokinase, EC 2.7.1.1, 2.7.1.2
   ATP + beta-D-Glucose <-> ADP + H+ + beta-D-Glucose 6-phosphate  (cytosol)
   Genes: gvh:HMPREF9231_0053

5. 2-Phospho-D-glycerate 2,3-phosphomutase, EC 5.4.2.1, 5.4.2.11, 5.4.2.12
   3-Phosphoglycerate <-> 2-Phospho-D-glycerate  (cytosol)
   Genes: dei:C4375_07845 or mib:UY43_C0001G0586 or bcho:BcFMB_06125 or gvg:HMPREF0421_20538

6. 14-3-2-protein, EC 4.2.1.11
   2-Phospho-D-glycerate <-> H2O + Phosphoenolpyruvate  (cytosol)
   Genes: gva:HMPREF0424_0662

7. ATP:pyruvate 2-O-phosphotransferase, EC 2.7.1.40
   ADP + Phosphoenolpyruvate + H+ <-> ATP + Pyruvate  (cytosol)
   Genes: gva:HMPREF0424_0607

8. pyruvate dehydrogenase E1 component alpha subunit, EC 1.2.4.1, 2.2.1.6, 4.1.1.1
   Pyruvate + TPP + H+ -> CO2 + 2-Hydroxyethyl-ThPP  (cytosol)
   Genes: gva:HMPREF0424_1043

9. (S)-Lactate:NAD+ oxidoreductase, EC 1.1.1.27
   L-Lactate + NAD <-> NADH + Pyruvate + H+  (cytosol)
   Genes: gva:HMPREF0424_0663

10. 3-PGK, EC 2.7.2.3
   ATP + 3-Phosphoglycerate <-> ADP + 1,3-Bisphospho-D-glycerate  (cytosol)
   Genes: dsd:GD606_04755 or gva:HMPREF0424_0908

11. 3-phosphoglyceraldehyde dehydrogenase, EC 1.2.1.12, 1.2.1.59
   Glyceraldehyde3-phosphate + NAD + Phosphate <-> 1,3-Bisphospho-D-glycerate + NADH + H+  (cytosol)
   Genes: gva:HMPREF0424_0471

12. 1,6-Diphosphofructose aldolase, EC 4.1.2.13
   1,6-di-O-phosphonato-beta-D-fructofuranose <-> Glycerone-phosphate + Glyceraldehyde3-phosphate  (cytosol)
   Genes: gva:HMPREF0424_0114

13. Triosephosphate Isomerase, EC 5.3.1.1
   Glyceraldehyde3-phosphate <-> Glycerone-phosphate  (cytosol)
   Genes: mif:Metin_1270 or gva:HMPREF0424_0907

14. ALCOHOL-DEHYDROG-RXN, EC 1.1.1.1, 1.1.1.71
   Ethanol + NAD <-> NADH + H+ + Acetaldehyde  (cytosol)
   Genes: gva:HMPREF0424_0254

15. Alpha-D-Glucose-1-Phosphate Phosphohydrolase, EC 3.1.3.10
   H2O + Glucose-1-phosphate -> Phosphate + ALPHA-D-GLUCOSE  (cytosol)
   Genes: gvh:HMPREF9231_1023

16. ATP:alpha-D-glucose 6-phosphotransferase, EC 2.7.1.1, 2.7.1.2
   ATP + ALPHA-D-GLUCOSE <-> ADP + H+ + 6-O-phosphonato-alpha-D-glucopyranose  (cytosol)
   Genes: gvh:HMPREF9231_0053

17. RXN-6182, EC 5.3.1.9
   6-O-phosphonato-alpha-D-glucopyranose <-> 6-O-phosphonato-beta-D-fructofuranose  (cytosol)
   Genes: sniv:SFSGTM_15350 or gvh:HMPREF9231_0314

Genes: gva:HMPREF0424_0471, gvg:HMPREF0421_20388, scou:SCORR_v1c07590, dei:C4375_07845, mib:UY43_C0001G0586, bcho:BcFMB_06125, gvg:HMPREF0421_20538, dsd:GD606_04755, gva:HMPREF0424_0908, sniv:SFSGTM_15350, gvh:HMPREF9231_0314, mif:Metin_1270, gva:HMPREF0424_0907, gva:HMPREF0424_0114, gvh:HMPREF9231_0053, gva:HMPREF0424_0662, gva:HMPREF0424_0254, gvh:HMPREF9231_1023, gva:HMPREF0424_1043, gva:HMPREF0424_0663, gva:HMPREF0424_0607

Subsystem: Glycolysis / Gluconeogenesis